A KEGG organism pathway
Organism: Bacillus cereus AH820 (Prokaryotes > Bacteria > Bacilli > Bacillus)
Derived from the reference map by orthology, which does not show that the pathway is active here.

## Reaction sequence 1 (genes listed for only part of it)
1. L-Tyrosine => 3-(4-Hydroxyphenyl)pyruvate. L-Tyrosine + 2-Oxoglutarate <=> 3-(4-Hydroxyphenyl)pyruvate + L-Glutamate (R00734, EC 2.6.1.1, 2.6.1.9). Catalysed by aspartate aminotransferase: aspB (BCAH820_1639); histidinol-phosphate aminotransferase: hisC1 (BCAH820_1612), hisC2 (BCAH820_2955). Alternatively: L-Tyrosine + H2O + Oxygen <=> 3-(4-Hydroxyphenyl)pyruvate + Ammonia + Hydrogen peroxide (R00729, EC 1.4.3.2). Catalysed by L-amino-acid oxidase: BCAH820_1960, BCAH820_2053.
2. 3-(4-Hydroxyphenyl)pyruvate => Homogentisate. 3-(4-Hydroxyphenyl)pyruvate + Oxygen <=> Homogentisate + CO2 (R02521, EC 1.13.11.27). Catalysed by 4-hydroxyphenylpyruvate dioxygenase: hppD (BCAH820_0253).
3. Homogentisate => 4-Maleylacetoacetate. Homogentisate + Oxygen <=> 4-Maleylacetoacetate (R02519, EC 1.13.11.5). Catalysed by homogentisate 1,2-dioxygenase: BCAH820_0255.
4. 4-Maleylacetoacetate => 4-Fumarylacetoacetate. Reaction R03181. No gene is listed for this step.
5. 4-Fumarylacetoacetate => Acetoacetate + Fumarate. Reaction R01364. No gene is listed for this step.

## Further reactions
  L-Tyrosine => 3,4-Dihydroxy-L-phenylalanine. L-Tyrosine + Oxygen <=> 3,4-Dihydroxy-L-phenylalanine + H2O (R00731, EC 1.14.18.1). Catalysed by tyrosinase: BCAH820_B0256.
  5,6-Dihydroxyindole => Indole-5,6-quinone. 2 5,6-Dihydroxyindole + Oxygen <=> 2 Indole-5,6-quinone + 2 H2O (R04884, EC 1.14.18.1). Catalysed by tyrosinase: BCAH820_B0256.
  Tyramine => 4-Hydroxyphenylacetaldehyde. Tyramine + H2O + Oxygen <=> 4-Hydroxyphenylacetaldehyde + Ammonia + Hydrogen peroxide (R02382, EC 1.4.3.4). Catalysed by monoamine oxidase: BCAH820_1960, BCAH820_2053.
  2,5-Dihydroxybenzoate => Maleylpyruvate. 2,5-Dihydroxybenzoate + Oxygen <=> Maleylpyruvate (R02656, EC 1.13.11.4). Catalysed by gentisate 1,2-dioxygenase: BCAH820_3034.
  L-Tyrosine => Dopaquinone. 3,4-Dihydroxy-L-phenylalanine + L-Tyrosine + Oxygen <=> Dopaquinone + 3,4-Dihydroxy-L-phenylalanine + H2O (R02078, EC 1.14.18.1). Catalysed by tyrosinase: BCAH820_B0256.
  Succinate semialdehyde => Succinate. Succinate semialdehyde + NAD+ + H2O <=> Succinate + NADH + H+ (R00713, EC 1.2.1.16). Catalysed by succinate-semialdehyde dehydrogenase / glutarate-semialdehyde dehydrogenase: gabD (BCAH820_0359).
  Succinate semialdehyde => Succinate. Succinate semialdehyde + NADP+ + H2O <=> Succinate + NADPH + H+ (R00714, EC 1.2.1.16, 1.2.1.79). Catalysed by succinate-semialdehyde dehydrogenase / glutarate-semialdehyde dehydrogenase: gabD.
  Dopamine => 3,4-Dihydroxyphenylacetaldehyde. Dopamine + H2O + Oxygen <=> 3,4-Dihydroxyphenylacetaldehyde + Ammonia + Hydrogen peroxide (R04300, EC 1.4.3.4). Catalysed by monoamine oxidase: BCAH820_1960, BCAH820_2053.
  3-Methoxytyramine => 3-Methoxy-4-hydroxyphenylacetaldehyde. 3-Methoxytyramine + H2O + Oxygen <=> 3-Methoxy-4-hydroxyphenylacetaldehyde + Hydrogen peroxide + Ammonia (R04890, EC 1.4.3.4). Catalysed by monoamine oxidase: BCAH820_1960, BCAH820_2053.
  L-Noradrenaline => 3,4-Dihydroxymandelaldehyde. L-Noradrenaline + H2O + Oxygen <=> 3,4-Dihydroxymandelaldehyde + Ammonia + Hydrogen peroxide (R02532, EC 1.4.3.4). Catalysed by monoamine oxidase: BCAH820_1960, BCAH820_2053.
  L-Normetanephrine => 3-Methoxy-4-hydroxyphenylglycolaldehyde. L-Normetanephrine + H2O + Oxygen <=> 3-Methoxy-4-hydroxyphenylglycolaldehyde + Ammonia + Hydrogen peroxide (R04893, EC 1.4.3.4). Catalysed by monoamine oxidase: BCAH820_1960, BCAH820_2053.
  L-Adrenaline => 3,4-Dihydroxymandelaldehyde. L-Adrenaline + H2O + Oxygen <=> 3,4-Dihydroxymandelaldehyde + Methylamine + Hydrogen peroxide (R02919, EC 1.4.3.4). Catalysed by monoamine oxidase: BCAH820_1960, BCAH820_2053.
  L-Metanephrine => 3-Methoxy-4-hydroxyphenylglycolaldehyde. L-Metanephrine + H2O + Oxygen <=> 3-Methoxy-4-hydroxyphenylglycolaldehyde + Hydrogen peroxide + Methylamine (R04894, EC 1.4.3.4). Catalysed by monoamine oxidase: BCAH820_1960, BCAH820_2053.
  3,4-Dihydroxyphenylethyleneglycol <=> 3,4-Dihydroxymandelaldehyde. 3,4-Dihydroxyphenylethyleneglycol + NAD+ <=> 3,4-Dihydroxymandelaldehyde + NADH + H+ (R04880, EC 1.1.1.1). Catalysed by alcohol dehydrogenase: BCAH820_2606; S-(hydroxymethyl)glutathione dehydrogenase / alcohol dehydrogenase: BCAH820_3133, BCAH820_B0169; acetaldehyde dehydrogenase / alcohol dehydrogenase: BCAH820_4451; alcohol dehydrogenase, propanol-preferring: BCAH820_2293.

Name of this pathway: Tyrosine metabolism - Bacillus cereus AH820
KEGG pathway bcu00350
Class: Metabolism > Amino acid metabolism
